One subsystem of AGORA2 Salmonella enterica subsp enterica serovar Enteritidis str CDC 2010K 1729, a genome-scale metabolic model of Salmonella enterica subsp enterica serovar Enteritidis str CDC 2010K 1729, version 2.01: 13 reactions and 12 genes.

- 5-amino-1-(5-phospho-D-ribosyl)imidazole-4-carboxylate + H+ => 5-amino-1-(5-phospho-D-ribosyl)imidazole + CO2 in the cytosol. 5aizc decarboxylase (EC 4.1.1.21), encoded by (SEEE1729_RS29580 and SEEE1729_RS29585) or SEEE1729_RS29580 or SEEE1729_RS29585.
- Adenosine + H2O + H+ => Inosine + Ammonium in the cytosol. Adenosine Deaminase (EC 3.5.4.4), encoded by SEEE1729_RS35910.
- Inosine + phosphate <=> Hypoxanthine + alpha-D-Ribose 1-phosphate in the cytosol. Purine-Nucleoside Phosphorylase (Inosine) (EC 2.4.2.1, 2.4.2.15), encoded by SEEE1729_RS24865 or SEEE1729_RS27440.
- Deoxyinosine + phosphate <=> 2-Deoxy-D-ribose 1-phosphate + Hypoxanthine in the cytosol. Purine-Nucleoside Phosphorylase (Deoxyinosine) (EC 2.4.2.1, 2.4.2.4), encoded by SEEE1729_RS24865 or SEEE1729_RS27440.
- 2-deoxyadenosine + phosphate <=> 2-Deoxy-D-ribose 1-phosphate + Adenine in the cytosol. Purine-Nucleoside Phosphorylase (Deoxyadenosine) (EC 2.4.2.1), encoded by SEEE1729_RS24865 or SEEE1729_RS27440.
- Deoxyguanosine + phosphate <=> 2-Deoxy-D-ribose 1-phosphate + Guanine in the cytosol. Purine-Nucleoside Phosphorylase (Deoxyguanosine) (EC 2.4.2.1, 2.4.2.4), encoded by SEEE1729_RS24865 or SEEE1729_RS27440.
- Guanosine + phosphate <=> Guanine + alpha-D-Ribose 1-phosphate in the cytosol. Purine-Nucleoside Phosphorylase (Guanosine) (EC 2.4.2.1, 2.4.2.15), encoded by SEEE1729_RS24865 or SEEE1729_RS27440.
- Adenosine + H2O => Adenine + D-ribose in the cytosol. adenosine hydrolase (EC 3.2.2.8), encoded by SEEE1729_RS24480.
- Allantoin + H2O => allantoate + H+ in the cytosol. allantoinase (EC 3.5.2.5), encoded by SEEE1729_RS29530.
- H2O + IMP => Inosine + phosphate in the cytosol. 5-Nucleotidase (IMP) (EC 3.1.3.5, 3.1.3.99), encoded by SEEE1729_RS24575 or SEEE1729_RS31485.
- NAD+ + (-)-Ureidoglycolate => H+ + NADH + Oxalureate in the cytosol. ureidoglycolate dehydrogenase (EC 1.1.1.154), encoded by SEEE1729_RS29555.
- NADP+ + (-)-Ureidoglycolate <=> H+ + NADPH + Oxalureate in the cytosol. (S)-urdglyc[c]:nad[c]P+ oxidoreductase (EC 1.1.1.154), encoded by SEEE1729_RS29555.
- 5-Phospho-alpha-D-ribose 1-diphosphate + Xanthine => Diphosphate + Xanthosine 5-phosphate in the cytosol. xanthine phosphoribosyltransferase (EC 2.4.2.22, 2.4.2.8), encoded by SEEE1729_RS26160 or SEEE1729_RS28510.

Genes: SEEE1729_RS29580, SEEE1729_RS29585, SEEE1729_RS35910, SEEE1729_RS24480, SEEE1729_RS29530, SEEE1729_RS24575, SEEE1729_RS31485, SEEE1729_RS24865, SEEE1729_RS27440, SEEE1729_RS29555, SEEE1729_RS26160, SEEE1729_RS28510

Subsystem: Purine catabolism